Lactobacillus rhamnosus strain Lr044 (Tjmoutinho/Lactobacillus): Citrate cycle (TCA cycle)
Organism: Lacticaseibacillus rhamnosus
3 reactions and 3 genes.
The model file names no subsystems; reactions are grouped by the subsystem or pathway that their identifiers have in BiGG, VMH, KEGG or MetaCyc, so a group may be only a fragment of its pathway.

1. (S)-malate hydro-lyase (fumarate-forming), EC 4.2.1.2
   L-Malate <-> H2O + Fumarate  (cytosol)
   Genes: 47715__SBML_DOTbSBML_DOT__peg_._2297 or 47715__SBML_DOTbSBML_DOT__peg_._2512

2. 3-Carboxy-1-hydroxypropyl-ThPP:lipoamde, EC 1.2.4.2
   Lipoamide + 3-Carboxy-1-hydroxypropyl-ThPP <-> TPP + S-Succinyldihydrolipoamide  (cytosol)
   Genes: 47715__SBML_DOTbSBML_DOT__peg_._3149

3. 2-Oxoglutarate:Thiamin diphosphate 2-oxidoreductase(decarboxylating, EC 1.2.4.2
   2-Oxoglutarate + TPP + H+ -> CO2 + 3-Carboxy-1-hydroxypropyl-ThPP  (cytosol)
   Genes: 47715__SBML_DOTbSBML_DOT__peg_._3149